EMBL GEMs unicellular cyanobacterium SU3: Amino acids and related molecules
Organism: unicellular cyanobacterium SU3
4 reactions and 1 gene.
The model file names no subsystems; reactions are grouped by the subsystem or pathway that their identifiers have in BiGG, VMH, KEGG or MetaCyc, so a group may be only a fragment of its pathway.

- Acetyl-CoA + H2O + 2,3,4,5-Tetrahydrodipicolinate → CoA + N Acetyl L 2 amino 6 oxopimelate in the cytosol. Tetrahydrodipicolinate acetyltransferase (EC 2.3.1.-, 2.3.1.89), encoded by WP_087591151.1.
- L-Glutamate + N Acetyl L 2 amino 6 oxopimelate → 2-Oxoglutarate + N6 Acetyl LL 2 6 diaminopimelate in the cytosol. Acetyl L L diaminopimelate aminotransferase, no gene assigned.
- H2O + N6 Acetyl LL 2 6 diaminopimelate ⇌ LL-2,6-Diaminoheptanedioate + Acetate in the cytosol. N6 acetyl LL 2 6 diaminoheptanedioate amidohydrolase, no gene assigned.
- H2O + S-Ribosyl-L-homocysteine → L-Homocysteine + D-Ribose in the cytosol. 5 deoxyribos 5 ylhomocysteinase (EC 4.4.1.21), no gene assigned.